One subsystem of AGORA2 Staphylococcus aureus subsp aureus 21195, a genome-scale metabolic model of Staphylococcus aureus subsp aureus 21195, version 2.01: 18 reactions and 3 genes.

1. Hydrolysis of L-alanyl-L-aspartate, EC 3.4.11.23
   L-alanyl-L-aspartate + Water ⇌ L-alanine + L-aspartate  (cytosol)
   Genes: SA21195_RS04365 or SA21195_RS11615 or SA21195_RS08905

2. Hydrolysis of L-alanyl-L-glutamine, EC 3.4.11.23
   L-alanyl-L-glutamine + Water ⇌ L-alanine + L-glutamine  (cytosol)
   Genes: SA21195_RS04365 or SA21195_RS11615 or SA21195_RS08905

3. Hydrolysis of L-alanyl-L-glutamate, EC 3.4.11.23
   L-alanyl-L-glutamate + Water ⇌ L-alanine + L-glutamate  (cytosol)
   Genes: SA21195_RS04365 or SA21195_RS11615 or SA21195_RS08905

4. Hydrolysis of L-alanylglycine, EC 3.4.11.23
   L-alanylglycine + Water ⇌ L-alanine + Glycine  (cytosol)
   Genes: SA21195_RS04365 or SA21195_RS11615 or SA21195_RS08905

5. Hydrolysis of L-alanyl-L-histidine, EC 3.4.11.23
   L-alanyl-L-histidine + Water ⇌ L-alanine + L-histidine  (cytosol)
   Genes: SA21195_RS04365 or SA21195_RS11615 or SA21195_RS08905

6. Hydrolysis of L-alanyl-L-leucine, EC 3.4.11.23
   L-alanyl-L-leucine + Water ⇌ L-alanine + L-leucine  (cytosol)
   Genes: SA21195_RS04365 or SA21195_RS11615 or SA21195_RS08905

7. Hydrolysis of L-alanyl-L-threonine, EC 3.4.11.23
   L-alanyl-L-threonine + Water ⇌ L-alanine + L-threonine  (cytosol)
   Genes: SA21195_RS04365 or SA21195_RS11615 or SA21195_RS08905

8. Hydrolysis of L-methionyl-L-alanine, EC 3.4.11.23
   Water + L-methionyl-L-alanine ⇌ L-alanine + L-methionine  (cytosol)
   Genes: SA21195_RS04365 or SA21195_RS11615 or SA21195_RS08905

9. Hydrolysis of Glycyl-L-methionine, EC 3.4.11.23
   Glycyl-L-methionine + Water ⇌ Glycine + L-methionine  (cytosol)
   Genes: SA21195_RS04365 or SA21195_RS11615 or SA21195_RS08905

10. Hydrolysis of Glycyl-L-asparagine, EC 3.4.11.23
   Glycyl-L-asparagine + Water ⇌ L-asparagine + Glycine  (cytosol)
   Genes: SA21195_RS04365 or SA21195_RS11615 or SA21195_RS08905

11. Hydrolysis of Glycyl-L-aspartate, EC 3.4.11.23
   Glycyl-L-aspartate + Water ⇌ L-aspartate + Glycine  (cytosol)
   Genes: SA21195_RS04365 or SA21195_RS11615 or SA21195_RS08905

12. Hydrolysis of Glycyl-L-glutamine, EC 3.4.11.23
   Glycyl-L-glutamine + Water ⇌ L-glutamine + Glycine  (cytosol)
   Genes: SA21195_RS04365 or SA21195_RS11615 or SA21195_RS08905

13. Hydrolysis of Glycyl-L-glutamate, EC 3.4.11.23
   Glycyl-L-glutamate + Water ⇌ L-glutamate + Glycine  (cytosol)
   Genes: SA21195_RS04365 or SA21195_RS11615 or SA21195_RS08905

14. Hydrolysis of Glycylleucine, EC 3.4.11.2
   Glycylleucine + Water ⇌ Glycine + L-leucine  (cytosol)
   Genes: SA21195_RS04365 or SA21195_RS11615 or SA21195_RS08905

15. Hydrolysis of Glycylphenylalanine, EC 3.4.11.2
   Glycylphenylalanine + Water ⇌ Glycine + L-phenylalanine  (cytosol)
   Genes: SA21195_RS04365 or SA21195_RS11615 or SA21195_RS08905

16. Hydrolysis of Prolylglycine, EC 3.4.13.18
   Glycylproline + Water ⇌ Glycine + L-proline  (cytosol)
   Genes: SA21195_RS04365 or SA21195_RS11615 or SA21195_RS08905

17. Hydrolysis of Glycyl-L-tyrosine, EC 3.4.11.23
   Glycyl-L-tyrosine + Water ⇌ Glycine + L-tyrosine  (cytosol)
   Genes: SA21195_RS04365 or SA21195_RS11615 or SA21195_RS08905

18. Gly-Cys aminopeptidase
   Gly-Cys + Water → L-cysteine + Glycine  (cytosol)
   Genes: SA21195_RS04365 or SA21195_RS11615 or SA21195_RS08905

Subsystem: Peptide metabolism